One subsystem of AGORA2 Enterococcus faecalis D1, a genome-scale metabolic model of Enterococcus faecalis D1, version 2.01: 4 reactions and 6 genes.

reaction | equation | compartment | EC | gene rule | PMID
4-Hydroxy-L-threonine synthase | H2O + O-Phospho-4-hydroxy-L-threonine → 4-Hydroxy-L-threonine + phosphate | cytosol | 4.2.3.1 | WU9_RS13725 | -
Erythrose 4-phosphate dehydrogenase | D-Erythrose 4-phosphate + H2O + NAD+ ⇌ 4-Phospho-D-erythronate + 2 H+ + NADH | cytosol | 1.2.1.72 | 1169247.3.1383.peg | -
Erythronate 4-phosphate (4per) dehydrogenase | 4-Phospho-D-erythronate + NAD+ ⇌ H+ + NADH + 2-Oxo-3-hydroxy-4-phosphobutanoate | cytosol | 1.1.1.290 | 1169247.3.2442_4.peg or 1169247.3.2716_4.peg | -
Pyridoxal Kinase | ATP + Pyridoxal → ADP + H+ + Pyridoxal 5-phosphate | cytosol | 2.7.1.35 | 1169247.3.1747_12.peg or 1169247.3.198_12.peg | -

Genes: WU9_RS13725, 1169247.3.1383.peg, 1169247.3.2442_4.peg, 1169247.3.2716_4.peg, 1169247.3.1747_12.peg, 1169247.3.198_12.peg

Subsystem: Vitamin B6 metabolism